A KEGG organism pathway
Organism: Streptomyces sp. 769 (Prokaryotes > Bacteria > Actinomycetota > Streptomyces) (part 3 of 3)
Derived from the reference map by orthology, which does not show that the pathway is active here.

[Further reactions]
- Phosphatidate <=> CDP-diacylglycerol. CTP + Phosphatidate <=> Diphosphate + CDP-diacylglycerol (R01799, EC 2.7.7.41). Catalysed by phosphatidate cytidylyltransferase: GZL_03120, GZL_09194.
- Phosphatidate <=> 1-Acyl-sn-glycerol 3-phosphate. Phosphatidate + CoA <=> 1-Acyl-sn-glycerol 3-phosphate + Acyl-CoA (R02241, EC 2.3.1.51). Catalysed by 1-acyl-sn-glycerol-3-phosphate acyltransferase: GZL_01320, GZL_06394, GZL_06760, GZL_07132, GZL_09195.
- Phosphatidylcholine <=> 1,2-Diacyl-sn-glycerol. Phosphatidylcholine + H2O <=> 1,2-Diacyl-sn-glycerol + Choline phosphate (R01312, EC 3.1.4.3). Catalysed by phospholipase C: GZL_01153, GZL_02685, GZL_03239, GZL_04967.
- Phosphatidylethanolamine <=> 1,2-Diacyl-sn-glycerol. Phosphatidylethanolamine + H2O <=> 1,2-Diacyl-sn-glycerol + Ethanolamine phosphate (R02052, EC 3.1.4.3). Catalysed by phospholipase C: GZL_01153, GZL_02685, GZL_03239, GZL_04967.
- Phosphatidylethanolamine <=> Phosphatidyl-N-methylethanolamine. S-Adenosyl-L-methionine + Phosphatidylethanolamine <=> S-Adenosyl-L-homocysteine + Phosphatidyl-N-methylethanolamine (R02056, EC 2.1.1.17). Catalysed by phosphatidylethanolamine/phosphatidyl-N-methylethanolamine N-methyltransferase: GZL_00766.
- Phosphatidyl-N-methylethanolamine <=> Phosphatidyl-N-dimethylethanolamine. S-Adenosyl-L-methionine + Phosphatidyl-N-methylethanolamine <=> S-Adenosyl-L-homocysteine + Phosphatidyl-N-dimethylethanolamine (R03424, EC 2.1.1.71). Catalysed by phosphatidylethanolamine/phosphatidyl-N-methylethanolamine N-methyltransferase: GZL_00766.
- Phosphatidyl-N-dimethylethanolamine <=> Phosphatidylcholine. S-Adenosyl-L-methionine + Phosphatidyl-N-dimethylethanolamine <=> S-Adenosyl-L-homocysteine + Phosphatidylcholine (R01320, EC 2.1.1.71). Catalysed by phosphatidylethanolamine/phosphatidyl-N-methylethanolamine N-methyltransferase: GZL_00766.
- ADP <=> ATP. ATP + NDP <=> ADP + Nucleoside triphosphate (R00331, EC 2.7.4.6). Catalysed by nucleoside-diphosphate kinase: GZL_04414, GZL_05800.
- L-Ornithine <=> L-Glutamate 5-semialdehyde. L-Ornithine + 2-Oxoglutarate <=> L-Glutamate 5-semialdehyde + L-Glutamate (R00667, EC 2.6.1.13). Catalysed by ornithine--oxo-acid transaminase: GZL_01979, GZL_03836, GZL_04456.
- L-Glutamate 5-semialdehyde <=> L-Glutamyl 5-phosphate. L-Glutamate 5-semialdehyde + Orthophosphate + NADP+ <=> L-Glutamyl 5-phosphate + NADPH + H+ (R03313, EC 1.2.1.41). Catalysed by glutamate-5-semialdehyde dehydrogenase: GZL_05818.
- N-Acetyl-L-glutamate 5-semialdehyde <=> N-Acetyl-L-glutamate 5-phosphate. N-Acetyl-L-glutamate 5-semialdehyde + Orthophosphate + NADP+ <=> N-Acetyl-L-glutamate 5-phosphate + NADPH + H+ (R03443, EC 1.2.1.38). Catalysed by N-acetyl-gamma-glutamyl-phosphate reductase: GZL_07117.
- S-Adenosylmethioninamine + Putrescine <=> Spermidine. S-Adenosylmethioninamine + Putrescine <=> 5'-Methylthioadenosine + Spermidine (R01920, EC 2.5.1.16). Catalysed by spermidine synthase: GZL_04840.
- L-Ornithine <=> L-Proline. L-Ornithine <=> L-Proline + Ammonia (R00671, EC 4.3.1.12). Catalysed by arginine dihydrolase / ornithine cyclodeaminase: GZL_02916, GZL_04455.
- sn-Glycerol 3-phosphate <=> Glycerone phosphate. sn-Glycerol 3-phosphate + NAD+ <=> Glycerone phosphate + NADH + H+ (R00842, EC 1.1.1.94). Catalysed by glycerol-3-phosphate dehydrogenase (NAD(P)+): GZL_03179.
- sn-Glycerol 3-phosphate <=> Glycerone phosphate. sn-Glycerol 3-phosphate + NADP+ <=> Glycerone phosphate + NADPH + H+ (R00844, EC 1.1.1.94). Catalysed by glycerol-3-phosphate dehydrogenase (NAD(P)+): GZL_03179.
- sn-Glycerol 3-phosphate <=> Glycerone phosphate. sn-Glycerol 3-phosphate + FAD <=> Glycerone phosphate + FADH2 (R00848, EC 1.1.5.3). Catalysed by glycerol-3-phosphate dehydrogenase: GZL_05136, GZL_07006.
- D-Ribulose 5-phosphate <=> D-Xylulose 5-phosphate (R01529, EC 5.1.3.1). Catalysed by ribulose-phosphate 3-epimerase: GZL_07230.
- 2-Polyprenyl-6-methoxy-1,4-benzoquinone <=> 2-Polyprenyl-3-methyl-6-methoxy-1,4-benzoquinone. 2-Polyprenyl-6-methoxy-1,4-benzoquinone + S-Adenosyl-L-methionine <=> 2-Polyprenyl-3-methyl-6-methoxy-1,4-benzoquinone + S-Adenosyl-L-homocysteine (R08774). Catalysed by demethylmenaquinone methyltransferase / 2-methoxy-6-polyprenyl-1,4-benzoquinol methylase: GZL_04994.
- D-Fructose 6-phosphate <=> D-Fructose 1,6-bisphosphate. ATP + D-Fructose 6-phosphate <=> ADP + D-Fructose 1,6-bisphosphate (R00756, EC 2.7.1.11). Catalysed by ATP-dependent phosphofructokinase / diphosphate-dependent phosphofructokinase: GZL_01316, GZL_03324, GZL_06397.
- D-Fructose 1,6-bisphosphate <=> Glycerone phosphate + D-Glyceraldehyde 3-phosphate (R01068, EC 4.1.2.13). Catalysed by fructose-bisphosphate aldolase, class II: GZL_02036, GZL_04844.
- D-Glyceraldehyde 3-phosphate <=> Glycerone phosphate (R01015, EC 5.3.1.1). Catalysed by triosephosphate isomerase (TIM): GZL_06591.
- D-Glyceraldehyde 3-phosphate <=> 3-Phospho-D-glyceroyl phosphate. D-Glyceraldehyde 3-phosphate + Orthophosphate + NAD+ <=> 3-Phospho-D-glyceroyl phosphate + NADH + H+ (R01061, EC 1.2.1.12). Catalysed by glyceraldehyde 3-phosphate dehydrogenase (phosphorylating): GZL_06589, GZL_07829.
- D-Glyceraldehyde 3-phosphate + D-Fructose 6-phosphate <=> D-Erythrose 4-phosphate + D-Xylulose 5-phosphate. D-Fructose 6-phosphate + D-Glyceraldehyde 3-phosphate <=> D-Erythrose 4-phosphate + D-Xylulose 5-phosphate (R01067, EC 2.2.1.1). Catalysed by transketolase: GZL_01957, GZL_01958, GZL_06600, GZL_08225.
- D-Glyceraldehyde 3-phosphate + Sedoheptulose 7-phosphate <=> D-Xylulose 5-phosphate + D-Ribose 5-phosphate. Sedoheptulose 7-phosphate + D-Glyceraldehyde 3-phosphate <=> D-Ribose 5-phosphate + D-Xylulose 5-phosphate (R01641, EC 2.2.1.1). Catalysed by transketolase: GZL_01957, GZL_01958, GZL_06600, GZL_08225.
- D-Ribose 5-phosphate <=> 5-Phospho-alpha-D-ribose 1-diphosphate. ATP + D-Ribose 5-phosphate <=> AMP + 5-Phospho-alpha-D-ribose 1-diphosphate (R01049, EC 2.7.6.1). Catalysed by ribose-phosphate pyrophosphokinase: GZL_05330.
- D-Ribose 5-phosphate <=> D-Ribulose 5-phosphate (R01056, EC 5.3.1.6). Catalysed by ribose 5-phosphate isomerase B: GZL_05781.
- D-Glyceraldehyde 3-phosphate + Sedoheptulose 7-phosphate <=> D-Erythrose 4-phosphate + D-Fructose 6-phosphate. Sedoheptulose 7-phosphate + D-Glyceraldehyde 3-phosphate <=> D-Erythrose 4-phosphate + D-Fructose 6-phosphate (R08575, EC 2.2.1.2). Catalysed by transaldolase: GZL_06599.
- D-Fructose 6-phosphate <=> D-Fructose 1,6-bisphosphate. D-Fructose 1,6-bisphosphate + H2O <=> D-Fructose 6-phosphate + Orthophosphate (R00762, EC 3.1.3.11). Catalysed by fructose-1,6-bisphosphatase II: GZL_03623.
- D-Fructose 6-phosphate <=> D-Fructose 1,6-bisphosphate. Diphosphate + D-Fructose 6-phosphate <=> Orthophosphate + D-Fructose 1,6-bisphosphate (R00764, EC 2.7.1.90). Catalysed by ATP-dependent phosphofructokinase / diphosphate-dependent phosphofructokinase: GZL_01316, GZL_03324, GZL_06397.
- NDP-2-amino-4-oxo-2,6-dideoxy-D-galactose <=> NDP-2-amino-2,6-dideoxy-D-galactose (R11433). Catalysed by NDP-hexose 4-ketoreductase: GZL_03529.
- L-2-Aminoadipate <=> 2-Oxoadipate. L-2-Aminoadipate + 2-Oxoglutarate <=> 2-Oxoadipate + L-Glutamate (R01939, EC 2.6.1.39). Catalysed by 2-aminoadipate transaminase: GZL_05193.
- 2-Oxoadipate <=> Glutaryl-CoA. 2-Oxoadipate + CoA + NAD+ <=> Glutaryl-CoA + CO2 + NADH + H+ (R01933, EC 1.2.1.-). Catalysed by dihydrolipoyl dehydrogenase: GZL_02733, GZL_06340, GZL_08404.
- Glutaryl-CoA <=> Crotonoyl-CoA. Glutaryl-CoA + Electron-transferring flavoprotein <=> Crotonoyl-CoA + Reduced electron-transferring flavoprotein + CO2 (R02488, EC 1.3.8.6). Catalysed by glutaryl-CoA dehydrogenase: GZL_06774, GZL_08865.
- Deacetylcephalosporin C <=> Cephalosporin C. Cephalosporin C + H2O <=> Deacetylcephalosporin C + Acetate (R03062, EC 3.1.1.41). Catalysed by cephalosporin-C deacetylase: GZL_01842.
- Cephalosporin C <=> (7R)-7-(5-Carboxy-5-oxopentanoyl)aminocephalosporinate. Cephalosporin C + H2O + Oxygen <=> (7R)-7-(5-Carboxy-5-oxopentanoyl)aminocephalosporinate + Ammonia + Hydrogen peroxide (R07400, EC 1.4.3.3). Catalysed by D-amino-acid oxidase: GZL_02007.
- 1-Deoxypentalenate <=> Pentalenate. 1-Deoxypentalenate + Reduced ferredoxin + Oxygen <=> Pentalenate + Oxidized ferredoxin + H2O (R10158, EC 1.14.15.11). Catalysed by pentalenic acid synthase: GZL_02304.
- Indole <=> L-Tryptophan. L-Serine + Indole <=> L-Tryptophan + H2O (R00674, EC 4.2.1.20). Catalysed by tryptophan synthase alpha chain: GZL_06488; tryptophan synthase beta chain: GZL_06487.
- L-Arginine <=> Urea + L-Ornithine. L-Arginine + H2O <=> L-Ornithine + Urea (R00551, EC 3.5.3.1). Catalysed by arginase: GZL_02297.
- L-Arginine <=> L-Citrulline. L-Arginine + H2O <=> L-Citrulline + Ammonia (R00552, EC 3.5.3.6). Catalysed by arginine deiminase: GZL_02821.
- Agmatine <=> N-Carbamoylputrescine. Agmatine + H2O <=> N-Carbamoylputrescine + Ammonia (R01416, EC 3.5.3.12). Catalysed by agmatine deiminase: GZL_00443, GZL_00444, GZL_00451, GZL_00457, GZL_03209.
- Propanoyl-CoA <=> (S)-Methylmalonyl-CoA. ATP + Propanoyl-CoA + HCO3- <=> ADP + Orthophosphate + (S)-Methylmalonyl-CoA (R01859, EC 6.4.1.3). Catalysed by propionyl-CoA carboxylase alpha subunit: GZL_03971; propionyl-CoA carboxylase beta subunit: GZL_03747; acetyl-CoA/propionyl-CoA/long-chain acyl-CoA carboxylase, biotin carboxylase, biotin carboxyl carrier protein: GZL_03756; acyl-CoA carboxylase epsilon subunit: GZL_03748.
- Prephenate <=> 3-(4-Hydroxyphenyl)pyruvate. Prephenate + NAD+ <=> 3-(4-Hydroxyphenyl)pyruvate + CO2 + NADH + H+ (R01728, EC 1.3.1.12). Catalysed by prephenate dehydrogenase: GZL_06758, GZL_08682.
- Demethylphosphinothricin <=> N-Acetyldemethylphosphinothricin. Demethylphosphinothricin + Acetyl-CoA <=> N-Acetyldemethylphosphinothricin + CoA (R08871, EC 2.3.1.183). Catalysed by phosphinothricin acetyltransferase: GZL_05219.
- N-Acetylphosphinothricin <=> L-Phosphinothricin. Acetyl-CoA + L-Phosphinothricin <=> CoA + N-Acetylphosphinothricin (R08938, EC 2.3.1.183). Catalysed by phosphinothricin acetyltransferase: GZL_05219.
- Isocitrate <=> Oxalosuccinate. Isocitrate + NADP+ <=> Oxalosuccinate + NADPH + H+ (R01899, EC 1.1.1.42). Catalysed by isocitrate dehydrogenase: GZL_03870, GZL_07229.
- Oxalosuccinate <=> 2-Oxoglutarate. Oxalosuccinate <=> 2-Oxoglutarate + CO2 (R00268, EC 1.1.1.42). Catalysed by isocitrate dehydrogenase: GZL_03870, GZL_07229.
- (S)-Malate <=> Fumarate. (S)-Malate <=> Fumarate + H2O (R01082, EC 4.2.1.2). Catalysed by fumarate hydratase, class I: GZL_03626; fumarate hydratase, class II: GZL_03634.
- alpha-D-Glucose 6-phosphate <=> beta-D-Glucose 6-phosphate (R02739, EC 5.3.1.9). Catalysed by glucose-6-phosphate isomerase: GZL_06595.
- beta-D-Glucose 6-phosphate <=> D-Glucono-1,5-lactone 6-phosphate. beta-D-Glucose 6-phosphate + NADP+ <=> D-Glucono-1,5-lactone 6-phosphate + NADPH + H+ (R02736, EC 1.1.1.363, 1.1.1.49). Catalysed by glucose-6-phosphate 1-dehydrogenase: GZL_06598.
- D-Glucono-1,5-lactone 6-phosphate <=> 6-Phospho-D-gluconate. D-Glucono-1,5-lactone 6-phosphate + H2O <=> 6-Phospho-D-gluconate (R02035, EC 3.1.1.31). Catalysed by 6-phosphogluconolactonase: GZL_06596; 6-phosphogluconolactonase: GZL_01926.
- 6-Phospho-D-gluconate <=> D-Ribulose 5-phosphate. 6-Phospho-D-gluconate + NADP+ <=> D-Ribulose 5-phosphate + CO2 + NADPH + H+ (R01528, EC 1.1.1.44). Catalysed by 6-phosphogluconate dehydrogenase: GZL_04682.
- 6-Phospho-D-gluconate <=> D-Ribulose 5-phosphate. 6-Phospho-D-gluconate + NAD+ <=> D-Ribulose 5-phosphate + CO2 + NADH + H+ (R10221, EC 1.1.1.343). Catalysed by 6-phosphogluconate dehydrogenase: GZL_04682.
- beta-D-Glucose 6-phosphate <=> D-Glucono-1,5-lactone 6-phosphate. beta-D-Glucose 6-phosphate + NAD+ <=> D-Glucono-1,5-lactone 6-phosphate + NADH + H+ (R10907, EC 1.1.1.363). Catalysed by glucose-6-phosphate 1-dehydrogenase: GZL_06598.
- alpha-D-Glucose 6-phosphate <=> beta-D-Fructose 6-phosphate (R02740, EC 5.3.1.9). Catalysed by glucose-6-phosphate isomerase: GZL_06595.
- alpha-D-Glucose 6-phosphate <=> D-Fructose 6-phosphate (R13199, EC 5.3.1.9). Catalysed by glucose-6-phosphate isomerase: GZL_06595.
- D-Glucose 6-phosphate <=> D-Glucose. ATP + D-Glucose <=> ADP + D-Glucose 6-phosphate (R00299, EC 2.7.1.2). Catalysed by glucokinase: GZL_02579, GZL_04053, GZL_06390, GZL_07326.
- D-Gluconic acid <=> 6-Phospho-D-gluconate. ATP + D-Gluconic acid <=> ADP + 6-Phospho-D-gluconate (R01737, EC 2.7.1.12). Catalysed by gluconokinase: GZL_03811.
- D-Glucose 6-phosphate <=> D-Fructose 6-phosphate (R00771, EC 5.3.1.9). Catalysed by glucose-6-phosphate isomerase: GZL_06595.
- D-Glucose 6-phosphate <=> 1D-myo-Inositol 3-phosphate (R07324, EC 5.5.1.4). Catalysed by myo-inositol-1-phosphate synthase: GZL_04659.
- 1D-myo-Inositol 3-phosphate <=> myo-Inositol. 1D-myo-Inositol 3-phosphate + H2O <=> myo-Inositol + Orthophosphate (R01187, EC 3.1.3.25). Catalysed by myo-inositol-1(or 4)-monophosphatase: GZL_00465, GZL_02870, GZL_08336.
- myo-Inositol <=> 2,4,6/3,5-Pentahydroxycyclohexanone. myo-Inositol + NAD+ <=> 2,4,6/3,5-Pentahydroxycyclohexanone + NADH + H+ (R01183, EC 1.1.1.18). Catalysed by myo-inositol 2-dehydrogenase / D-chiro-inositol 1-dehydrogenase: GZL_05692, GZL_05697.
- Starch <=> D-Glucose 1-phosphate. Starch + Orthophosphate <=> Amylose + D-Glucose 1-phosphate (R02111, EC 2.4.1.1). Catalysed by 4-alpha-glucanotransferase: GZL_05764.
- Starch <=> Maltose + Dextrin. Starch <=> Dextrin + Maltose (R02112, EC 3.2.1.1). Catalysed by alpha-amylase: GZL_01813; maltose alpha-D-glucosyltransferase / alpha-amylase: GZL_03309.
- Maltodextrin <=> Maltose. Maltodextrin + H2O <=> Maltose (R11262, EC 3.2.1.1). Catalysed by alpha-amylase: GZL_01813; maltose alpha-D-glucosyltransferase / alpha-amylase: GZL_03309.
- O-Succinyl-L-homoserine <=> Succinate + L-Cystathionine. O-Succinyl-L-homoserine + L-Cysteine <=> L-Cystathionine + Succinate (R03260, EC 2.5.1.48). Catalysed by cystathionine gamma-synthase: GZL_03729.
- Succinate <=> Succinyl-CoA. ATP + Succinate + CoA <=> ADP + Orthophosphate + Succinyl-CoA (R00405, EC 6.2.1.5). Catalysed by succinyl-CoA synthetase alpha subunit: GZL_03880; succinyl-CoA synthetase beta subunit: GZL_03881.
- Succinate <=> Fumarate. Quinone + Succinate <=> Hydroquinone + Fumarate (R02164, EC 1.3.5.1). Catalysed by succinate dehydrogenase flavoprotein subunit: GZL_03601, GZL_03823, GZL_06476; succinate dehydrogenase iron-sulfur subunit: GZL_03602, GZL_03824, GZL_06475; succinate dehydrogenase cytochrome b subunit: GZL_03821, GZL_06477; succinate dehydrogenase membrane anchor subunit: GZL_03822.
- L-Threonine <=> Glycine. L-Threonine <=> Glycine + Acetaldehyde (R00751, EC 4.1.2.48). Catalysed by threonine aldolase: GZL_07313, GZL_08365.
- L-Threonine <=> 2-Oxobutanoate. L-Threonine <=> 2-Oxobutanoate + Ammonia (R00996, EC 4.3.1.19). Catalysed by threonine dehydratase: GZL_03727.
- Penicillin <=> 6-Aminopenicillanate. Penicillin + H2O <=> Carboxylate + 6-Aminopenicillanate (R02170, EC 3.5.1.11). Catalysed by penicillin G amidase: GZL_05257.
- Penicillin <=> Penicilloic acid. Penicillin + H2O <=> Penicilloic acid (R06363, EC 3.5.2.6). Catalysed by beta-lactamase class A: GZL_01009, GZL_01011, GZL_03830, GZL_08191, GZL_08202, GZL_08406.
- Fe-coproporphyrin III <=> Coproporphyrin III. Fe-coproporphyrin III + 2 H+ <=> Coproporphyrin III + Fe2+ (R11329, EC 4.99.1.9). Catalysed by protoporphyrin/coproporphyrin ferrochelatase: GZL_02871.
- Aminofructose 6-phosphate <=> Iminoerythrose 4-phosphate. Aminofructose 6-phosphate + D-Ribose 5-phosphate <=> Iminoerythrose 4-phosphate + Sedoheptulose 7-phosphate (R06590, EC 2.2.1.1). Catalysed by transketolase: GZL_01957, GZL_01958, GZL_06600, GZL_08225.
- AMP <=> ADP. ATP + AMP <=> 2 ADP (R00127, EC 2.7.4.3). Catalysed by adenylate kinase: GZL_05092.
- IMP <=> 1-(5'-Phosphoribosyl)-5-formamido-4-imidazolecarboxamide. IMP + H2O <=> 1-(5'-Phosphoribosyl)-5-formamido-4-imidazolecarboxamide (R01127, EC 3.5.4.10). Catalysed by phosphoribosylaminoimidazolecarboxamide formyltransferase / IMP cyclohydrolase: GZL_03875.
- IMP <=> Xanthosine 5'-phosphate. IMP + NAD+ + H2O <=> Xanthosine 5'-phosphate + NADH + H+ (R01130, EC 1.1.1.205). Catalysed by IMP dehydrogenase: GZL_05133, GZL_05134.
- Xanthosine 5'-phosphate <=> Xanthine. Xanthosine 5'-phosphate + Diphosphate <=> Xanthine + 5-Phospho-alpha-D-ribose 1-diphosphate (R02142, EC 2.4.2.8). Catalysed by hypoxanthine phosphoribosyltransferase: GZL_04278.
- Xanthosine 5'-phosphate <=> Xanthosine. Xanthosine 5'-phosphate + H2O <=> Xanthosine + Orthophosphate (R02719, EC 3.1.3.5). Catalysed by 5'-nucleotidase: GZL_04119, GZL_07131; 5'-nucleotidase: GZL_05601.
- Xanthosine <=> Xanthine. Xanthosine + Orthophosphate <=> Xanthine + alpha-D-Ribose 1-phosphate (R02297, EC 2.4.2.1). Catalysed by purine-nucleoside phosphorylase: GZL_03762.
- Sulfate <=> Adenylyl sulfate. ATP + Sulfate <=> Diphosphate + Adenylyl sulfate (R00529, EC 2.7.7.4). Catalysed by sulfate adenylyltransferase subunit 1: GZL_02715; sulfate adenylyltransferase subunit 2: GZL_02714.
- L-Asparagine <=> L-Aspartate. ATP + L-Aspartate + L-Glutamine + H2O <=> AMP + Diphosphate + L-Asparagine + L-Glutamate (R00578, EC 6.3.5.4). Catalysed by asparagine synthase (glutamine-hydrolysing): GZL_00927, GZL_02182, GZL_05501, GZL_06804, GZL_07544, GZL_08206, GZL_08287, GZL_p00197.
- N-Acetylornithine <=> L-Ornithine. N-Acetylornithine + H2O <=> Acetate + L-Ornithine (R00669, EC 3.5.1.16). Catalysed by acetylornithine deacetylase: GZL_08197.
- Ethanol <=> Acetaldehyde. Ethanol + NADP+ <=> Acetaldehyde + NADPH + H+ (R00746, EC 1.1.1.2). Catalysed by alcohol dehydrogenase (NADP+): GZL_04476.
- Ethanol <=> Acetaldehyde. Ethanol + NAD+ <=> Acetaldehyde + NADH + H+ (R00754, EC 1.1.1.1). Catalysed by S-(hydroxymethyl)glutathione dehydrogenase / alcohol dehydrogenase: GZL_06210, GZL_06822; alcohol dehydrogenase, propanol-preferring: GZL_01178.
- 5-Phosphoribosylamine <=> 5-Phospho-alpha-D-ribose 1-diphosphate. 5-Phosphoribosylamine + Diphosphate + L-Glutamate <=> L-Glutamine + 5-Phospho-alpha-D-ribose 1-diphosphate + H2O (R01072, EC 2.4.2.14). Catalysed by amidophosphoribosyltransferase: GZL_04876.
- L-Leucine <=> 4-Methyl-2-oxopentanoate. L-Leucine + 2-Oxoglutarate <=> 4-Methyl-2-oxopentanoate + L-Glutamate (R01090, EC 2.6.1.42). Catalysed by branched-chain amino acid aminotransferase: GZL_02921, GZL_03213, GZL_07149.
- Butanoyl-CoA <=> Crotonoyl-CoA. Butanoyl-CoA + NAD+ <=> Crotonoyl-CoA + NADH + H+ (R01171, EC 1.3.1.44). Catalysed by enoyl-[acyl-carrier protein] reductase / trans-2-enoyl-CoA reductase (NAD+): GZL_03844.
- Butanoyl-CoA <=> Crotonoyl-CoA. Butanoyl-CoA + FAD <=> FADH2 + Crotonoyl-CoA (R01175, EC 1.3.3.6, 1.3.8.7). Catalysed by acyl-CoA oxidase: GZL_08643; acyl-CoA dehydrogenase: GZL_02171, GZL_02809, GZL_06844, GZL_08329, GZL_08539, GZL_09055.
- alpha-D-Glucose <=> beta-D-Glucose (R01602, EC 5.1.3.3). Catalysed by aldose 1-epimerase: GZL_04842.
- beta-D-Glucose <=> beta-D-Glucose 6-phosphate. ATP + beta-D-Glucose <=> ADP + beta-D-Glucose 6-phosphate (R01600, EC 2.7.1.2). Catalysed by glucokinase: GZL_02579, GZL_04053, GZL_06390, GZL_07326.
- beta-D-Glucose <=> beta-D-Glucose 6-phosphate. Polyphosphate + beta-D-Glucose <=> Polyphosphate + beta-D-Glucose 6-phosphate (R02187, EC 2.7.1.63). Catalysed by polyphosphate glucokinase: GZL_03616.
- Apo-[acyl-carrier protein] <=> Acyl-carrier protein. CoA + Apo-[acyl-carrier protein] <=> Adenosine 3',5'-bisphosphate + Acyl-carrier protein (R01625, EC 2.7.8.7). Catalysed by holo-[acyl-carrier protein] synthase: GZL_05109.
- alpha-D-Glucose <=> alpha-D-Glucose 6-phosphate. ATP + alpha-D-Glucose <=> ADP + alpha-D-Glucose 6-phosphate (R01786, EC 2.7.1.2). Catalysed by glucokinase: GZL_02579, GZL_04053, GZL_06390, GZL_07326.
- (S)-3-Hydroxybutanoyl-CoA <=> Acetoacetyl-CoA. (S)-3-Hydroxybutanoyl-CoA + NAD+ <=> Acetoacetyl-CoA + NADH + H+ (R01975, EC 1.1.1.35). Catalysed by 3-hydroxyacyl-CoA dehydrogenase / enoyl-CoA hydratase / 3-hydroxybutyryl-CoA epimerase: GZL_02023.
- alpha-D-Glucose <=> alpha-D-Glucose 6-phosphate. Polyphosphate + alpha-D-Glucose <=> Polyphosphate + alpha-D-Glucose 6-phosphate (R02189, EC 2.7.1.63). Catalysed by polyphosphate glucokinase: GZL_03616.
- N-Acetylornithine <=> N-Acetyl-L-glutamate 5-semialdehyde. N-Acetylornithine + 2-Oxoglutarate <=> N-Acetyl-L-glutamate 5-semialdehyde + L-Glutamate (R02283, EC 2.6.1.11). Catalysed by acetylornithine/N-succinyldiaminopimelate aminotransferase: GZL_07121, GZL_09032.
- Prunasin <=> Mandelonitrile. Prunasin + H2O <=> Mandelonitrile + D-Glucose (R02558, EC 3.2.1.21). Catalysed by beta-glucosidase: GZL_01716, GZL_03699, GZL_06093; beta-glucosidase: GZL_05871.
- Prunasin <=> Amygdalin. Prunasin + D-Glucose <=> Amygdalin + H2O (R02985, EC 3.2.1.21). Catalysed by beta-glucosidase: GZL_01716, GZL_03699, GZL_06093; beta-glucosidase: GZL_05871.
- (S)-3-Hydroxybutanoyl-CoA <=> Crotonoyl-CoA. (S)-3-Hydroxybutanoyl-CoA <=> Crotonoyl-CoA + H2O (R03026, EC 4.2.1.17). Catalysed by enoyl-CoA hydratase: GZL_02173, GZL_03298, GZL_08099; 3-hydroxyacyl-CoA dehydrogenase / enoyl-CoA hydratase / 3-hydroxybutyryl-CoA epimerase: GZL_02023.
- (S)-2-Methylbutanoyl-CoA <=> 2-Methylbut-2-enoyl-CoA. (S)-2-Methylbutanoyl-CoA + Acceptor <=> 2-Methylbut-2-enoyl-CoA + Reduced acceptor (R03172, EC 1.3.8.5, 1.3.8.7). Catalysed by acyl-CoA dehydrogenase: GZL_02171, GZL_02809, GZL_06844, GZL_08329, GZL_08539, GZL_09055; short-chain 2-methylacyl-CoA dehydrogenase: GZL_05657.
- Links (S)-2-Methylbutanoyl-CoA and CoA. (S)-2-Methylbutanoyl-CoA + Enzyme N6-(dihydrolipoyl)lysine <=> CoA + [Dihydrolipoyllysine-residue (2-methylpropanoyl)transferase] S-(2-methylbutanoyl)dihydrolipoyllysine (R03174, EC 2.3.1.168). Catalysed by 2-oxoisovalerate dehydrogenase E2 component (dihydrolipoyl transacylase): GZL_04734, GZL_04750.
- (S,S)-Butane-2,3-diol <=> (S)-Acetoin. (S,S)-Butane-2,3-diol + NAD+ <=> (S)-Acetoin + NADH + H+ (R03707, EC 1.1.1.76). Catalysed by meso-butanediol dehydrogenase / (S,S)-butanediol dehydrogenase / diacetyl reductase: GZL_01568, GZL_09268.
- 5-Phosphoribosylamine <=> 5'-Phosphoribosylglycinamide. ATP + 5-Phosphoribosylamine + Glycine <=> ADP + Orthophosphate + 5'-Phosphoribosylglycinamide (R04144, EC 6.3.4.13). Catalysed by phosphoribosylamine---glycine ligase: GZL_04863.
- 5'-Phosphoribosylglycinamide <=> 5'-Phosphoribosyl-N-formylglycinamide. 10-Formyltetrahydrofolate + 5'-Phosphoribosylglycinamide <=> Tetrahydrofolate + 5'-Phosphoribosyl-N-formylglycinamide (R04325, EC 2.1.2.2). Catalysed by phosphoribosylglycinamide formyltransferase 1: GZL_03876.
- 5'-Phosphoribosyl-N-formylglycinamide <=> 2-(Formamido)-N1-(5'-phosphoribosyl)acetamidine. ATP + 5'-Phosphoribosyl-N-formylglycinamide + L-Glutamine + H2O <=> ADP + Orthophosphate + 2-(Formamido)-N1-(5'-phosphoribosyl)acetamidine + L-Glutamate (R04463, EC 6.3.5.3). Catalysed by phosphoribosylformylglycinamidine synthase subunit PurS: GZL_04871; phosphoribosylformylglycinamidine synthase subunit PurQ / glutaminase: GZL_04872; phosphoribosylformylglycinamidine synthase subunit PurL: GZL_04873.
- 2-(Formamido)-N1-(5'-phosphoribosyl)acetamidine <=> Aminoimidazole ribotide. ATP + 2-(Formamido)-N1-(5'-phosphoribosyl)acetamidine <=> ADP + Orthophosphate + Aminoimidazole ribotide (R04208, EC 6.3.3.1). Catalysed by phosphoribosylformylglycinamidine cyclo-ligase: GZL_04877.
- Aminoimidazole ribotide <=> 5-Carboxyamino-1-(5-phospho-D-ribosyl)imidazole. ATP + Aminoimidazole ribotide + HCO3- <=> ADP + Orthophosphate + 5-Carboxyamino-1-(5-phospho-D-ribosyl)imidazole (R07404, EC 6.3.4.18). Catalysed by 5-(carboxyamino)imidazole ribonucleotide synthase: GZL_05404.
- 5-Carboxyamino-1-(5-phospho-D-ribosyl)imidazole <=> 1-(5-Phospho-D-ribosyl)-5-amino-4-imidazolecarboxylate (R07405, EC 5.4.99.18). Catalysed by 5-(carboxyamino)imidazole ribonucleotide mutase: GZL_05405.
- 1-(5-Phospho-D-ribosyl)-5-amino-4-imidazolecarboxylate <=> 1-(5'-Phosphoribosyl)-5-amino-4-(N-succinocarboxamide)-imidazole. ATP + 1-(5-Phospho-D-ribosyl)-5-amino-4-imidazolecarboxylate + L-Aspartate <=> ADP + Orthophosphate + 1-(5'-Phosphoribosyl)-5-amino-4-(N-succinocarboxamide)-imidazole (R04591, EC 6.3.2.6). Catalysed by phosphoribosylaminoimidazole-succinocarboxamide synthase: GZL_04869.
- 1-(5'-Phosphoribosyl)-5-amino-4-(N-succinocarboxamide)-imidazole <=> 1-(5'-Phosphoribosyl)-5-amino-4-imidazolecarboxamide. 1-(5'-Phosphoribosyl)-5-amino-4-(N-succinocarboxamide)-imidazole <=> Fumarate + 1-(5'-Phosphoribosyl)-5-amino-4-imidazolecarboxamide (R04559, EC 4.3.2.2). Catalysed by adenylosuccinate lyase: GZL_01443.
- 1-(5'-Phosphoribosyl)-5-amino-4-imidazolecarboxamide <=> 1-(5'-Phosphoribosyl)-5-formamido-4-imidazolecarboxamide. 10-Formyltetrahydrofolate + 1-(5'-Phosphoribosyl)-5-amino-4-imidazolecarboxamide <=> Tetrahydrofolate + 1-(5'-Phosphoribosyl)-5-formamido-4-imidazolecarboxamide (R04560, EC 2.1.2.3). Catalysed by phosphoribosylaminoimidazolecarboxamide formyltransferase / IMP cyclohydrolase: GZL_03875.
- (2S,3S)-3-Hydroxy-2-methylbutanoyl-CoA <=> 2-Methylacetoacetyl-CoA. (2S,3S)-3-Hydroxy-2-methylbutanoyl-CoA + NAD+ <=> 2-Methylacetoacetyl-CoA + NADH + H+ (R04203, EC 1.1.1.35). Catalysed by 3-hydroxyacyl-CoA dehydrogenase / enoyl-CoA hydratase / 3-hydroxybutyryl-CoA epimerase: GZL_02023.
- (2S,3S)-3-Hydroxy-2-methylbutanoyl-CoA <=> 2-Methylbut-2-enoyl-CoA. (2S,3S)-3-Hydroxy-2-methylbutanoyl-CoA <=> 2-Methylbut-2-enoyl-CoA + H2O (R04204, EC 4.2.1.17). Catalysed by enoyl-CoA hydratase: GZL_02173, GZL_03298, GZL_08099; 3-hydroxyacyl-CoA dehydrogenase / enoyl-CoA hydratase / 3-hydroxybutyryl-CoA epimerase: GZL_02023.
- 2-Octaprenyl-6-methoxy-1,4-benzoquinone <=> 2-Octaprenyl-3-methyl-6-methoxy-1,4-benzoquinone. 2-Octaprenyl-6-methoxy-1,4-benzoquinone + S-Adenosyl-L-methionine <=> 2-Octaprenyl-3-methyl-6-methoxy-1,4-benzoquinone + S-Adenosyl-L-homocysteine (R04990). Catalysed by demethylmenaquinone methyltransferase / 2-methoxy-6-polyprenyl-1,4-benzoquinol methylase: GZL_04994.
- 3,5-Dihydroxy-phenylglycine <=> 3,5-Dihydroxyphenylglyoxylate. 3,5-Dihydroxy-phenylglycine + 2-Oxoglutarate <=> 3,5-Dihydroxyphenylglyoxylate + L-Glutamate (R06634, EC 2.6.1.103). Catalysed by (S)-3,5-dihydroxyphenylglycine transaminase: GZL_08684.
- Diplopterol <=> Squalene. Squalene + H2O <=> Diplopterol (R07323, EC 4.2.1.129). Catalysed by squalene-hopene/tetraprenyl-beta-curcumene cyclase: GZL_01982.
- Butanoyl-CoA <=> Crotonoyl-CoA. Butanoyl-CoA + NADP+ <=> Crotonoyl-CoA + NADPH + H+ (R09738, EC 1.3.1.86). Catalysed by crotonyl-CoA reductase: GZL_00064, GZL_02323, GZL_09198, GZL_09349.
- dTDP-6-deoxy-beta-L-talose <=> dTDP-L-rhamnose (R10279, EC 5.1.3.25). Catalysed by dTDP-L-rhamnose 4-epimerase: GZL_08243.
- meso-2,3-Butanediol <=> (R)-Acetoin. meso-2,3-Butanediol + NAD+ <=> (R)-Acetoin + NADH + H+ (R10505, EC 1.1.1.-). Catalysed by meso-butanediol dehydrogenase / (S,S)-butanediol dehydrogenase / diacetyl reductase: GZL_01568, GZL_09268.
- OA-6129 C <=> Deacetylepithienamycin F. OA-6129 C + H2O <=> Deacetylepithienamycin F + Pantothenate (R10752, EC 3.5.1.-). Catalysed by putative pantetheine hydrolase: GZL_05239.
- Very-long-chain acyl-CoA <=> Very-long-chain alpha-carboxyacyl-CoA. ATP + Very-long-chain acyl-CoA + HCO3- <=> ADP + Orthophosphate + Very-long-chain alpha-carboxyacyl-CoA (R13256, EC 6.4.1.-). Catalysed by acetyl-CoA/propionyl-CoA/long-chain acyl-CoA carboxylase, biotin carboxylase, biotin carboxyl carrier protein: GZL_03756; propionyl-CoA/long-chain acyl-CoA carboxylase carboxyl transferase subunit: GZL_03747; acyl-CoA carboxylase epsilon subunit: GZL_03748.
- Calcidiol <=> Vitamin D3. Vitamin D3 + Oxygen + 2 Reduced ferredoxin + 2 H+ <=> Calcidiol + 2 Oxidized ferredoxin + H2O (R11458, EC 1.14.15.22). Catalysed by vitamin D 1,25-hydroxylase: GZL_08768.
- Bilirubin <=> Biliverdin. Bilirubin + Oxidised coenzyme F420-(gamma-Glu)n <=> Biliverdin + Reduced coenzyme F420-(gamma-Glu)n (R12481, EC 1.3.98.-). Catalysed by F420H(2)-dependent biliverdin reductase: GZL_04832.
- Links Very-long-chain acyl-[acyl-carrier protein] and Very-long-chain trans-2-enoyl-[acyl-carrier protein]. Very-long-chain acyl-[acyl-carrier protein] + NAD+ <=> Very-long-chain trans-2-enoyl-[acyl-carrier protein] + NADH + H+ (R13265, EC 1.3.1.118). Catalysed by meromycolic acid enoyl-[acyl-carrier protein] reductase: GZL_06698.
- UDP-glucose <=> D-Glucose 1-phosphate. UTP + D-Glucose 1-phosphate <=> Diphosphate + UDP-glucose (R00289, EC 2.7.7.9). Catalysed by UTP--glucose-1-phosphate uridylyltransferase: GZL_05259.
- D-Fructose <=> D-Fructose 6-phosphate. ATP + D-Fructose <=> ADP + D-Fructose 6-phosphate (R00760, EC 2.7.1.4). Catalysed by fructokinase: GZL_06577.
- Sucrose <=> D-Fructose. Sucrose + H2O <=> D-Fructose + D-Glucose (R00801, EC 3.2.1.20). Catalysed by alpha-glucosidase: GZL_02310, GZL_06291, GZL_06296, GZL_07464.
- UDP-glucose <=> alpha,alpha'-Trehalose 6-phosphate. UDP-glucose + alpha-D-Glucose 6-phosphate <=> UDP + alpha,alpha'-Trehalose 6-phosphate (R02737, EC 2.4.1.15). Catalysed by trehalose 6-phosphate synthase: GZL_04047.
- alpha,alpha'-Trehalose 6-phosphate <=> alpha,alpha-Trehalose. alpha,alpha'-Trehalose 6-phosphate + H2O <=> alpha,alpha-Trehalose + Orthophosphate (R02778, EC 3.1.3.12). Catalysed by trehalose 6-phosphate phosphatase: GZL_04050.
- (S)-3-Methyl-2-oxopentanoic acid + Enzyme N6-(lipoyl)lysine <=> [Dihydrolipoyllysine-residue (2-methylpropanoyl)transferase] S-(2-methylbutanoyl)dihydrolipoyllysine + CO2 (R04225, EC 1.2.4.4). Catalysed by 2-oxoisovalerate dehydrogenase E1 component subunit alpha: GZL_04732, GZL_04748; 2-oxoisovalerate dehydrogenase E1 component subunit beta: GZL_04733, GZL_04749.
- Prephytoene diphosphate <=> all-trans-Phytoene + Diphosphate (R07270, EC 2.5.1.32). Catalysed by 15-cis-phytoene synthase: GZL_00608, GZL_01985.
- Enzyme N6-(dihydrolipoyl)lysine + NAD+ <=> Enzyme N6-(lipoyl)lysine + NADH + H+ (R07618, EC 1.8.1.4). Catalysed by dihydrolipoyl dehydrogenase: GZL_02733, GZL_06340, GZL_08404.
- Long-chain acyl-[acyl-carrier protein] + NAD+ <=> Long-chain trans-2-enoyl-[acyl-carrier protein] + NADH + H+ (R13261, EC 1.3.1.118). Catalysed by meromycolic acid enoyl-[acyl-carrier protein] reductase: GZL_06698.

[Other genes on the map]
- GZL_05905: Pyruvate Cphosphate dikinase [K01006; EC 2.7.9.1]
- GZL_02226: NADH-FMN oxidoreductase [K21297; EC 1.5.1.36]
- GZL_02917: NADH-FMN oxidoreductase [K21297; EC 1.5.1.36]
- GZL_02118: pyoverdine biosynthesis protein [K22874; EC 1.14.20.9, 1.14.20.10]
- GZL_02117: pyoverdine biosynthesis [K22952; EC 4.1.99.24]
- GZL_07546: pyoverdine/dityrosine biosynthesis protein [K22952; EC 4.1.99.24]

Name of this pathway: Biosynthesis of secondary metabolites - Streptomyces sp. 769
KEGG pathway stre01110

[Modules complete in this genome]
- Valine/isoleucine biosynthesis, pyruvate => valine / 2-oxobutanoate => isoleucine (M00019)
- Riboflavin biosynthesis, plants and bacteria, GTP => riboflavin/FMN/FAD (M00125)
- C10-C20 isoprenoid biosynthesis, bacteria (M00364)
- C10-C20 isoprenoid biosynthesis, archaea (M00365)
- Histidine biosynthesis, PRPP => histidine (M00026)
- Glyoxylate cycle (M00012)
- Threonine biosynthesis, aspartate => homoserine => threonine (M00018)
- C5 isoprenoid biosynthesis, non-mevalonate pathway (M00096)
- Type II polyketide backbone biosynthesis, acyl-CoA + malonyl-CoA => polyketide (M00778)
- Leucine biosynthesis, 2-oxoisovalerate => 2-oxoisocaproate (M00432)
- Siroheme biosynthesis, glutamyl-tRNA => siroheme (M00846)
- dTDP-L-Rha biosynthesis, Glc-1P => dTDP-L-Rha (M00793)
- Ornithine-ammonia cycle (M00978)
